Pathway: Arginine biosynthesis - Geobacter sp. SVR
KEGG pathway gev00220
Organism: Geobacter sp. SVR (Prokaryotes > Bacteria > Thermodesulfobacteriota > Geobacter)
Derived from the reference map by orthology, which does not show that the pathway is active here.
Class: Metabolism > Amino acid metabolism

## Ornithine biosynthesis, glutamate => ornithine (module M00028, complete in this genome)
Step 1: L-Glutamate => N-Acetyl-L-glutamate. Acetyl-CoA + L-Glutamate <=> CoA + N-Acetyl-L-glutamate (R00259, EC 2.3.1.1). Catalysed by amino-acid N-acetyltransferase: argA (GSVR_34530); glutamate N-acetyltransferase / amino-acid N-acetyltransferase: argJ (GSVR_14060).
Step 2: N-Acetyl-L-glutamate => N-Acetyl-L-glutamate 5-phosphate. ATP + N-Acetyl-L-glutamate <=> ADP + N-Acetyl-L-glutamate 5-phosphate (R02649, EC 2.7.2.8). Catalysed by acetylglutamate kinase: argB (GSVR_38520).
Step 3: N-Acetyl-L-glutamate 5-phosphate => N-Acetyl-L-glutamate 5-semialdehyde. N-Acetyl-L-glutamate 5-semialdehyde + Orthophosphate + NADP+ <=> N-Acetyl-L-glutamate 5-phosphate + NADPH + H+ (R03443, EC 1.2.1.38). Catalysed by N-acetyl-gamma-glutamyl-phosphate reductase: argC (GSVR_39060).
Step 4: N-Acetyl-L-glutamate 5-semialdehyde => N-Acetylornithine. N-Acetylornithine + 2-Oxoglutarate <=> N-Acetyl-L-glutamate 5-semialdehyde + L-Glutamate (R02283, EC 2.6.1.11). Catalysed by acetylornithine/N-succinyldiaminopimelate aminotransferase: argD (GSVR_38510).
Step 5: N-Acetylornithine => L-Ornithine. N-Acetylornithine + H2O <=> Acetate + L-Ornithine (R00669, EC 3.5.1.16). Catalysed by acetylornithine deacetylase: argE (GSVR_31170). Alternatively: N-Acetylornithine + L-Glutamate <=> L-Ornithine + N-Acetyl-L-glutamate (R02282, EC 2.3.1.35). Catalysed by glutamate N-acetyltransferase / amino-acid N-acetyltransferase: argJ.

## Arginine biosynthesis, ornithine => arginine (module M00844, complete in this genome)
Step 1: Carbamoyl phosphate + L-Ornithine => L-Citrulline. Carbamoyl phosphate + L-Ornithine <=> Orthophosphate + L-Citrulline (R01398, EC 2.1.3.3). Catalysed by ornithine carbamoyltransferase: argF (GSVR_38500).
Step 2: L-Citrulline + L-Aspartate => N-(L-Arginino)succinate. ATP + L-Citrulline + L-Aspartate <=> AMP + Diphosphate + N-(L-Arginino)succinate (R01954, EC 6.3.4.5). Catalysed by argininosuccinate synthase: argG (GSVR_38490).
Step 3: N-(L-Arginino)succinate => L-Arginine + Fumarate. N-(L-Arginino)succinate <=> Fumarate + L-Arginine (R01086, EC 4.3.2.1). Catalysed by argininosuccinate lyase: argH (GSVR_38460).

## Ornithine-ammonia cycle (module M00978, partly present)
Step 1: Ammonia => L-Glutamine. ATP + L-Glutamate + Ammonia <=> ADP + Orthophosphate + L-Glutamine (R00253, EC 6.3.1.2). Catalysed by glutamine synthetase: glnA (GSVR_22920).
Step 2: L-Glutamine => Carbamoyl phosphate. 2 ATP + L-Glutamine + HCO3- + H2O <=> 2 ADP + Orthophosphate + L-Glutamate + Carbamoyl phosphate (R00575, EC 6.3.5.5). Catalysed by carbamoyl-phosphate synthase large subunit: carB (GSVR_22550), GSVR_29500; carbamoyl-phosphate synthase small subunit: carA (GSVR_22590).
Step 3: Carbamoyl phosphate => L-Citrulline. Reaction R01398 (argF), as in step 1 of module M00844.
Step 4: L-Citrulline => N-(L-Arginino)succinate. Reaction R01954 (argG), as in step 2 of module M00844.
Step 5: N-(L-Arginino)succinate => L-Arginine. Reaction R01086 (argH), as in step 3 of module M00844.
Step 6: L-Arginine => CO2 + Ammonia. Reaction R13308. No gene is listed for this step.

## Further reactions
N-Acetyl-L-citrulline => L-Citrulline. N-Acetyl-L-citrulline + H2O <=> Acetate + L-Citrulline (R09107, EC 3.5.1.16). Catalysed by acetylornithine deacetylase: argE.
L-Arginine => L-Ornithine + Urea. L-Arginine + H2O <=> L-Ornithine + Urea (R00551, EC 3.5.3.1). Catalysed by arginase: GSVR_41740.
L-Glutamate <=> Ammonia. L-Glutamate + NAD+ + H2O <=> 2-Oxoglutarate + Ammonia + NADH + H+ (R00243, EC 1.4.1.2). Catalysed by glutamate dehydrogenase: GSVR_10480, GSVR_41610.
L-Glutamate <=> Ammonia. L-Glutamate + NADP+ + H2O <=> 2-Oxoglutarate + Ammonia + NADPH + H+ (R00248, EC 1.4.1.4). Catalysed by glutamate dehydrogenase (NADP+): gdhA (GSVR_40880).
L-Glutamine => Ammonia. L-Glutamine + H2O <=> L-Glutamate + Ammonia (R00256, EC 3.5.1.2, 6.3.5.5). Catalysed by carbamoyl-phosphate synthase large subunit: carB, GSVR_29500; carbamoyl-phosphate synthase small subunit: carA; phosphoribosylformylglycinamidine synthase subunit PurQ / glutaminase: purQ (GSVR_29770).
2-Oxoglutarate => L-Glutamate. L-Aspartate + 2-Oxoglutarate <=> Oxaloacetate + L-Glutamate (R00355, EC 2.6.1.1). Catalysed by aspartate aminotransferase: GSVR_14550.

## Modules complete in this genome
Ornithine biosynthesis, glutamate => ornithine (M00028)
Arginine biosynthesis, ornithine => arginine (M00844)
